Organism: Saccharomyces cerevisiae
Category: Metabolite Pathway / Metabolic

Reactions:
1. Hydrogen Ion + Glycerone phosphate + NADPH => NADP + Glycerol 3-phosphate
2. (2E)-Hexadecenoyl-CoA + Glycerol 3-phosphate => Coenzyme A + 1-palmitoylglycerol 3-phosphate; enzyme: Glycerol-3-phosphate O-acyltransferase (GPT2, SCT1)
3. Palmityl-CoA + 1-palmitoylglycerol 3-phosphate => Coenzyme A + PA(14:0/15:1(9Z)); enzyme: oleoyl-CoA: lysophosphatidate acyltransferase (LOA1, ALE1, TGL4, SLC1, TGL5)
4. Transport: PA(14:0/15:1(9Z)) [Mitochondrial Outer Membrane] => PA(14:0/15:1(9Z)) [Inner Membrane]; transporter: Ups1/Mdm35p heterodimer (UPS1, MDM35)
5. Transport: PA(14:0/15:1(9Z)) [Endoplasmic Reticulum] => PA(14:0/15:1(9Z)) [Mitochondrial Outer Membrane]; transporter: ERMES COMPLEX (MMM1, MDM12, MDM10, MDM34)
6. Cytidine triphosphate + PA(14:0/15:1(9Z)) + Hydrogen Ion => CDP-DG(14:0/15:1(9Z)) + Pyrophosphate; enzyme: Phosphatidate cytidylyltransferase (CDS1, TAM41); EC 2.7.7.41
7. CDP-DG(14:0/15:1(9Z)) + Glycerol 3-phosphate => Cytidine monophosphate + PGP(16:0/16:0) + Hydrogen Ion; enzyme: CDP-diacylglycerol--glycerol-3-phosphate 3-phosphatidyltransferase (PGS1); EC 2.7.8.5
8. Water + PGP(16:0/16:0) => PG(16:0/16:0) + Phosphate; enzyme: Phosphatidylglycerophosphatase GEP4, mitochondrial (GEP4); EC 3.1.3.27
9. PG(16:0/16:0) + CDP-DG(16:0/25:1(11Z)) => Cytidine monophosphate + CL(14:0/15:1(9Z)/16:0/25:1(11Z)) + Hydrogen Ion; enzyme: Cardiolipin synthase (CMP-forming) (CRD1); EC 2.7.8.41
10. CL(14:0/15:1(9Z)/16:0/25:1(11Z)) => CL(14:0/15:1(9Z)/16:0/25:1(11Z)) (the change is not specified)
11. CL(14:0/15:1(9Z)/16:0/25:1(11Z)) => 1-MLCL(0:0/14:0/15:1(9Z)/16:0); enzyme: lipase Cldp1 (CENPK1137D_3078)
12. 1-MLCL(0:0/14:0/15:1(9Z)/16:0) => 2-MLCL(14:0/15:1(9Z)/16:0/0:0)
13. 2-MLCL(14:0/15:1(9Z)/16:0/0:0) => 2-MLCL(14:0/15:1(9Z)/16:0/0:0) (the change is not specified)
14. 2-MLCL(14:0/15:1(9Z)/16:0/0:0) => CL(14:0/15:1(9Z)/16:0/25:1(11Z)); enzyme: transacylase Taz1p (CENPK1137D_1833)

Proteins:
Glycerol-3-phosphate O-acyltransferase 2 (GPT2, P36148); Glycerol-3-phosphate O-acyltransferase 1 (SCT1, P32784); acyl-CoA:lyso-phospholipid acyltransferase (ALE1, Q08548); Probable 1-acyl-sn-glycerol-3-phosphate acyltransferase (SLC1, P33333); Lipase 4 (TGL4, P36165); Lysophosphatidic acid:oleoyl-CoA acyltransferase 1 (LOA1, Q06508); Lipase 5 (TGL5, Q12043); CDP-diacylglycerol--glycerol-3-phosphate 3-phosphatidyltransferase (PGS1, P25578); Phosphatidate cytidylyltransferase, mitochondrial (TAM41, P53230); Phosphatidylglycerophosphatase GEP4, mitochondrial (GEP4, P38812); Protein UPS1, mitochondrial (UPS1, Q05776); Mitochondrial distribution and morphology protein 34 (MDM34, P53083); Phosphatidate cytidylyltransferase (CDS1, P38221); Mitochondrial distribution and morphology protein 35 (MDM35, O60200); Maintenance of mitochondrial morphology protein 1 (MMM1, P41800); Mitochondrial distribution and morphology protein 10 (MDM10, P18409); Mitochondrial distribution and morphology protein 12 (MDM12, Q92328); Cardiolipin synthase (CMP-forming) (CRD1, Q07560); lipase Cldp1 (CENPK1137D_3078, N1P9W4); transacylase Taz1p (CENPK1137D_1833, N1NWI7)

Metabolites:
(2E)-Hexadecenoyl-CoA; 1-MLCL(0:0/14:0/15:1(9Z)/16:0); 1-palmitoylglycerol 3-phosphate; 2-MLCL(14:0/15:1(9Z)/16:0/0:0); CDP-DG(14:0/15:1(9Z)); CDP-DG(16:0/25:1(11Z)); CL(14:0/15:1(9Z)/16:0/25:1(11Z)); Coenzyme A; Cytidine monophosphate; Cytidine triphosphate; Glycerol 3-phosphate; Glycerone phosphate; Hydrogen Ion; NADP; NADPH; PA(14:0/15:1(9Z)); PG(16:0/16:0); PGP(16:0/16:0); Palmityl-CoA; Phosphate; Pyrophosphate; Water

Summary:
The biosynthesis of cardiolipin (CL) begins in the endoplasmic reticulum. Glycerone phosphate interacts with an NADPH resulting in the release of NADP and glycerol 3-phosphate. Glycerol 3-phosphate reacts with glycerol-3-phosphate O-acyltransferase resulting in the release of 1-acyl-sn-glycerol 3-phosphate (lysophosphatidic acid or LysoPA). The resulting compound reacts with an acyl-CoA via lysophosphatidate acyltransferase, resulting in the release of a phosphatidic acid (PA or 1,2-diacyl-sn-glycerol 3-phosphate). Phosphatidic acid is transported to the mitochondrial outer membrane. Once in, it gets transported into the mitochondrial inner membrane. The phosphatidic acid reacts with cytidine triphosphate through a phosphatidate cytidyltransferase resulting in the release of a CDP-diacylglycerol (CDP-DG). The resulting compound reacts with a glycerol 3-phosphate through a CDP-diacylglycerol-glycerol-3-phosphate 3-phosphatidyltransferase resulting in the release of cytidine monophosphate and phosphatidylglycerophosphate (PGP). PGP reacts with phosphatidylglycerophosphatase GEP4 resulting in the release of phosphatidylglycerol (PG). PG reacts with a CDP-DG through a cardiolipin synthase resulting in the release of CL and cytidine monophosphate. Cardiolipin remodelling begins with the removal of an acyl chain to form 1-monolysocardiolipin (1-MLCL) via the lipase Cld1p. This is followed by the enzyme Taz1p transferring an acyl chain from a phospholipid (e.g. phosphatidylcholine) to reform cardiolipin.

References:
PMID 8196651, PMID 7961476, PMID 15210723, PMID 7476212, PMID 8789261, PMID 9169874, PMID 11544256, PMID 8196765, PMID 24374639, PMID 7608137, PMID 1332308, PMID 8972579, PMID 8203164

Pathway: Cardiolipin Biosynthesis CL(14:0/15:1(9Z)/16:0/25:1(11Z)) (SMP0008055, PW008913)